One subsystem of KBase model GCF_000014785.1, a genome-scale metabolic model of Alkalilimnicola ehrlichii MLHE-1: 10 reactions and 2 genes.
The model file names no subsystems; reactions are grouped by the subsystem or pathway that their identifiers have in BiGG, VMH, KEGG or MetaCyc, so a group may be only a fragment of its pathway.

1. LPS heptose kinase I (LPS core synthesis)
   ATP + heptosyl-heptosyl-kdo2-lipidA <=> ADP + 4 H+ + phospho-heptosyl-heptosyl-kdo2-lipidA  (cytosol)
   Genes: MLG_RS14130

2. heptosyltransferase III (LPS core synthesis)
   ADP-L-glycero-D-manno-heptose + phospho-heptosyl-heptosyl-kdo2-lipidA => ADP + heptosyl-phospho-heptosyl-heptosyl-kdo2-lipidA  (cytosol)

3. LPS heptose kinase II (LPS core synthesis)
   ATP + heptosyl-phospho-heptosyl-heptosyl-kdo2-lipidA => ADP + H+ + phospho-heptosyl-phospho-heptosyl-heptosyl-kdo2-lipidA  (cytosol)

4. 3-deoxy-D-manno-octulosonic acid transferase III (LPS core biosynthesis)
   CMP-KDO + phospho-heptosyl-phospho-heptosyl-heptosyl-kdo2-lipidA => CMP + H+ + kdo-phospho-heptosyl-phospho-heptosyl-heptosyl-kdo2-lipidA  (cytosol)

5. rhamnosyltransferase I (LPS core biosynthesis)
   4 H+ + dTDP-rhamnose + kdo-phospho-heptosyl-phospho-heptosyl-heptosyl-kdo2-lipidA => dTDP + inner core oligosaccharide lipid A  (cytosol)

6. glucosyltransferase I (LPS core synthesis)
   UDP-glucose + inner core oligosaccharide lipid A <=> UDP + 4 H+ + glucosyl-inner core oligosaccharide lipid A  (cytosol)
   Genes: MLG_RS14125

7. galactosyltransferase I (LPS core synthesis)
   UDP-glucose + glucosyl-inner core oligosaccharide lipid A => UDP + galactosyl-glucosyl-inner core oligosaccharide lipid A  (cytosol)

8. glucosyltransferase II (LPS core synthesis)
   UDP-glucose + galactosyl-glucosyl-inner core oligosaccharide lipid A => UDP + glucosyl-galactosyl-glucosyl-inner core oligosaccharide lipid A  (cytosol)

9. glucosyltransferase III (LPS core synthesis)
   UDP-glucose + glucosyl-galactosyl-glucosyl-inner core oligosaccharide lipid A => UDP + glucosyl-glucosyl-galactosyl-glucosyl-inner core oligosaccharide lipid A  (cytosol)

10. heptosyltransferase IV (LPS core synthesis)
   ADP-L-glycero-D-manno-heptose + glucosyl-glucosyl-galactosyl-glucosyl-inner core oligosaccharide lipid A => ADP + core oligosaccharide lipid A  (cytosol)

Genes: MLG_RS14130, MLG_RS14125

Subsystem: Lipopolysaccharide Biosynthesis / Recycling